Porphyrin and chlorophyll metabolism in an organism or community that the file does not name
Subsystem of 1496.3070.PATRIC.KEGGprot.bhi (csbl/cdifficile_diet_interactions), a genome-scale metabolic model of an organism or community that the file does not name. It holds 39 reactions and 44 genes.
The model file names no subsystems; reactions are grouped by the subsystem or pathway that their identifiers have in BiGG, VMH, KEGG or MetaCyc, so a group may be only a fragment of its pathway.
Gene identifiers with a prefix, such as cdf:CD630_34350, appear to be sequence matches in KEGG and can belong to other species.

1. adenosylcobyric acid synthase (glutamine-hydrolysing) (rxn03540_c), EC 6.3.5.10
   Adenosyl cobyrinate diamide + 4 H2O + 4 ATP + 4 L-Glutamine <-> Adenosylcobyric acid + 4 ADP + 4 Phosphate + 4 L-Glutamate + 4 H+  (cytosol)
   Genes: cdf:CD630_34350

2. Cobyrinate:L-Glutamine Amido-Ligase (Adp-Forming) (rxn06979_c), EC 6.3.5.11
   Cobyrinate + 2 H2O + 2 ATP + 2 L-Glutamine <-> 2 ADP + 2 Phosphate + 2 L-Glutamate + 2 H+ + Cob(II)yrinate diamide  (cytosol)
   Genes: cdf:CD630_34340

3. rxn06887 (rxn06887_c), EC 6.3.5.9
   Hydrogenobyrinate + 2 H2O + 2 ATP + 2 L-Glutamine <-> 2 ADP + 2 Phosphate + 2 L-Glutamate + 2 H+ + Hydrogenobyrinate diamide  (cytosol)
   Genes: cdf:CD630_34340

4. Hydrogenobyrinic-Acid-A,C-Diamide:Cobalt Cobalt-Ligase (Adp-Forming) (rxn10476_c), EC 6.6.1.2
   Co2+ + Hydrogenobyrinate diamide + H2O + ATP <-> Cob(II)yrinate diamide + ADP + Phosphate + 5 H+  (cytosol)
   Genes: ruk:A4V00_03225

5. Adenosylcobinamide-Phosphate Synthase (rxn24142_c), EC 6.3.1.10
   ATP + (R)-1-Aminopropan-2-yl phosphate + Adenosylcobyric acid <-> Adenosyl cobinamide phosphate + ADP + Phosphate + H+  (cytosol)
   Genes: cdc:CD196_3209 or thv:ADU37_CDS17790

6. rxn04413 (rxn04413_c), EC 2.7.1.156
   GTP + Adenosyl cobinamide <-> GDP + H+ + Adenosyl cobinamide phosphate  (cytosol)
   Genes: cdf:CD630_34380

7. Adenosyl cobinamide phosphate guanyltransferase (rxn03537_c), EC 2.7.7.62
   GTP + Adenosyl cobinamide phosphate <-> Adenosylcobinamide-GDP + PPi  (cytosol)
   Genes: cdf:CD630_34380

8. Cobs (rxn19322_c), EC 2.7.8.26
   Adenosylcobinamide-GDP + alpha-Ribazole <-> H+ + GMP + Calomide  (cytosol)
   Genes: cdf:CD630_34370

9. Atp:Cob(I)Alamin Co-Beta-Adenosyltransferase (rxn08194_c), EC 2.5.1.17
   Cbl + ATP <-> Calomide + Triphosphate  (cytosol)
   Genes: cdf:CD630_19190

10. Adenosyl cobinamide kinase (rxn03536_c), EC 2.7.1.156
   Adenosyl cobinamide + ATP <-> Adenosyl cobinamide phosphate + ADP + H+  (cytosol)
   Genes: cdf:CD630_34380

11. adenosylcobyric acid:(R)-1-aminopropan-2-ol ligase (ADP-forming) (rxn05054_c), EC 6.3.1.10
   1-Aminopropan-2-ol + ATP + Adenosylcobyric acid <-> Adenosyl cobinamide + ADP + Phosphate + H+  (cytosol)
   Genes: cdc:CD196_3209 or thv:ADU37_CDS17790

12. Ferroxidase, Iron Ii:Oxygen Oxidoreductase (rxn31826_c), EC 1.16.3.1
   O2 + 4 H+ + 4 Fe2+ <-> 4 fe3 + 2 H2O  (cytosol)
   Genes: hcv:FTV88_2344 or cdf:CD630_28650 or saci:Sinac_7157

13. S-Adenosyl-L-methionine:precorrin-3B C17-methyltransferase (rxn03513_c), EC 2.1.1.131
   Precorrin 3B + S-Adenosyl-L-methionine <-> Precorrin 4 + S-Adenosyl-homocysteine + 2 H+  (cytosol)
   Genes: fgo:C4N16_00305 or cdf:CD630_34240

14. precorrin-3B C17-methyltransferase (rxn04047_c), EC 2.1.1.131
   Cobalt-precorrin 3 + S-Adenosyl-L-methionine <-> Cobalt-precorrin 4 + S-Adenosyl-homocysteine + H+  (cytosol)
   Genes: fgo:C4N16_00305 or cdf:CD630_34240

15. S-Adenosyl-L-Methionine:Cobalt-Precorrin-5B (C1)-Methyltransferase (rxn07587_c), EC 2.1.1.195
   Cobalt-precorrin 5B + S-Adenosyl-L-methionine <-> Cobalt-precorrin 6 + S-Adenosyl-homocysteine + H+  (cytosol)
   Genes: cdf:CD630_34290 or fpr:FP2_02770 or shi:Shel_21220 or pth:PTH_0951 or fpa:FPR_29210

16. S-adenosyl-L-methionine:precorrin-4 C11 methyltransferase (rxn03514_c), EC 2.1.1.133
   S-Adenosyl-L-methionine + Precorrin 4 <-> Precorrin 5 + S-Adenosyl-homocysteine + H+  (cytosol)
   Genes: cdf:CD630_34260

17. Precorrin-4 C11-Methyltransferase (rxn30072_c), EC 2.1.1.133
   S-Adenosyl-L-methionine + Cobalt-precorrin 4 <-> Cobalt-precorrin 5 + S-Adenosyl-homocysteine  (cytosol)
   Genes: cdf:CD630_34260

18. Uroporphyrinogen Methyltransferase (rxn35413_c), EC 2.1.1.107
   2 S-Adenosyl-L-methionine + UroporphyrinogenIII <-> 2 S-Adenosyl-homocysteine + H+ + Precorrin 2  (cytosol)
   Genes: cdf:CD630_34200

19. S-Adenosyl-L-methionine:uroporphyrin-III C-methyltransferase (rxn02774_c), EC 1.3.1.76
   Precorrin 2 + NAD <-> NADH + 2 H+ + Sirohydrochlorin  (cytosol)
   Genes: cdc:CD196_3194

20. Sirohydrochlorin Ferrochelatase (rxn28987_c), EC 4.99.1.4
   Sirohydrochlorin + Fe2+ <-> Siroheme + 2 H+  (cytosol)
   Genes: cdc:CD196_3194

21. Anaerobic Cobalt Chelatase (rxn37661_c), EC 4.99.1.3
   Co2+ + Sirohydrochlorin <-> Cobalt-precorrin 2 + 2 H+  (cytosol)
   Genes: cdf:CD630_34220 or kal:KALB_1452

22. Cobalt-Precorrin5A Hydrolase (rxn30256_c), EC 3.7.1.12
   H2O + Cobalt-precorrin 5 <-> H+ + Acetaldehyde + Cobalt-precorrin 5B  (cytosol)
   Genes: cdf:CD630_34250

23. precorrin-6A reductase (rxn04050_c), EC 1.3.1.54
   NADPH + 2 H+ + Cobalt-precorrin 6 <-> Cobalt-precorrin 6B + NADP  (cytosol)
   Genes: cdf:CD630_34230

24. threonine-phosphate synthase (rxn10609_c), EC 2.7.1.-, 2.7.1.177
   ATP + L-Threonine <-> ADP + H+ + L-Threonine phosphate  (cytosol)
   Genes: cdf:CD630_34310

25. L-threonine-O-3-phosphate carboxy-lyase (rxn04385_c), EC 4.1.1.81
   L-Threonine phosphate + H+ -> (R)-1-Aminopropan-2-yl phosphate + CO2  (cytosol)
   Genes: cdf:CD630_34320 or cdc:CD196_2533

26. RXN-10642 (rxn35415_c), EC 4.1.1.37
   UroporphyrinogenI + 4 H+ -> CoproporphyrinogenI + 4 CO2  (cytosol)
   Genes: cdc:CD196_1655

27. CobT (rxn38087_c), EC 2.4.2.21
   Dimethylbenzimidazole + Nicotinate ribonucleotide <-> H+ + Niacin + alpha-Ribazole 5'-phosphate  (cytosol)
   Genes: cdf:CD630_34390

28. alpha-ribazole 5-phosphate phosphatase (rxn03150_c), EC 3.1.3.73
   alpha-Ribazole 5'-phosphate + H2O -> alpha-Ribazole + Phosphate  (cytosol)
   Genes: cdc:CD196_3212 or thep:DYI95_010310

29. (S)-4-Amino-5-oxopentanoate 4,5-aminomutase (rxn38136_c), EC 5.4.3.8
   L-Glutamate1-semialdehyde <-> 5-Aminolevulinate  (cytosol)
   Genes: ncn:BZZ01_15460

30. 5-Aminolevulinate hydro-lyase(adding 5-aminolevulinate and (rxn28081_c), EC 4.2.1.24
   2 5-Aminolevulinate -> Porphobilinogen + 2 H2O + H+  (cytosol)
   Genes: cdf:CD630_34190

31. (4-[2-carboxyethyl]-3-[carboxymethyl]pyrrol-2-yl)methyltransferase (hydrolysing) (rxn30743_c), EC 2.5.1.61, 4.3.1.8
   H2O + 4 Porphobilinogen -> 4 NH3 + Hydroxymethylbilane  (cytosol)
   Genes: cdc:CD196_3197

32. Hydroxymethylbilane hydro-lyase(cyclizing) (rxn31104_c), EC 4.2.1.75
   Hydroxymethylbilane <-> H2O + UroporphyrinogenIII  (cytosol)
   Genes: ial:IALB_0540 or cdf:CD630_34200

33. Uroporphyrinogen Iii Decarboxylase (rxn27432_c), EC 4.1.1.37
   UroporphyrinogenIII + 4 H+ -> 4 CO2 + CoproporphyrinogenIII  (cytosol)
   Genes: cdc:CD196_1655

34. Coproporphyrinogen-Iii:S-Adenosyl-L-Methionine Oxidoreductase(Decarboxylating) (rxn32318_c), EC 1.3.98.3, 1.3.99.22
   CoproporphyrinogenIII + 2 S-Adenosyl-L-methionine <-> 2 L-Methionine + ProtoporphyrinogenIX + 2 5'-Deoxyadenosine + 2 CO2  (cytosol)
   Genes: spoa:EQM13_11470 or hcv:FTV88_0524 or grl:LPB144_08830 or roc:HF520_03170

35. protoporphyrinogen IX:menaquinone oxidoreductase (rxn16331_c), EC 1.3.5.3
   ProtoporphyrinogenIX + 3 mql7 <-> Protoporphyrin + 3 Menaquinol  (cytosol)
   Genes: cdc:CD196_1602 or mhaz:BHR79_08075

36. Magnesium-protoporphyrin IX chelatase (rxn38539_c), EC 6.6.1.1
   Mg + Protoporphyrin + H2O + ATP <-> Mg-protoporphyrin IX + ADP + Phosphate + 3 H+  (cytosol)
   Genes: cyb:CYB_0714

37. precorrin-8X methylmutase (rxn04052_c), EC 5.4.1.2, 5.4.99.60
   Cobalt-precorrin 8 <-> H+ + Cobyrinate  (cytosol)
   Genes: cdf:CD630_34300

38. Precorrin 8X 11,12-methylmutase (rxn03512_c), EC 5.4.1.2, 5.4.99.61
   Precorrin 8 + 3 H+ <-> Hydrogenobyrinate  (cytosol)
   Genes: cdf:CD630_34300

39. precorrin-6Y:NADP+ oxidoreductase (rxn03492_c), EC 1.3.1.54
   Precorrin 6B + NADP <-> Precorrin 6A + NADPH + H+  (cytosol)
   Genes: cdf:CD630_34230